Nucleotide salvage pathway in Ureaplasma urealyticum serovar 11 str ATCC 33695
Subsystem of AGORA2 Ureaplasma urealyticum serovar 11 str ATCC 33695, a genome-scale metabolic model of Ureaplasma urealyticum serovar 11 str ATCC 33695, version 2.01. It holds 4 reactions and 7 genes.

1. Adenine Phosphoribosyltransferase, EC 2.4.2.7, 2.4.2.8
   Adenine + 5-Phospho-alpha-D-ribose 1-diphosphate => AMP + Diphosphate  (cytosol)
   Genes: WP_004026209.1 or UUR11_RS00675 or WP_004025673.1 or UUR11_RS00745
   Rhea 16612; KEGG R00190; MetaNetX MNXR95482

2. Guanine Phosphoribosyltransferase, EC 2.4.2.22, 2.4.2.7, 2.4.2.8
   Guanine + 5-Phospho-alpha-D-ribose 1-diphosphate => GMP + Diphosphate  (cytosol)
   Genes: UUR11_RS03305
   Rhea 25427; KEGG R01229; MetaNetX MNXR100409

3. Hypoxanthine Phosphoribosyltransferase (Hypoxanthine), EC 2.4.2.8
   Hypoxanthine + 5-Phospho-alpha-D-ribose 1-diphosphate => IMP + Diphosphate  (cytosol)
   Genes: UUR11_RS03305
   Rhea 17976; KEGG R01132; MetaNetX MNXR100752

4. uracil phosphoribosyltransferase, EC 2.4.2.9
   5-Phospho-alpha-D-ribose 1-diphosphate + uracil => Diphosphate + UMP  (cytosol)
   Genes: unknown gene and (UUR11_RS02335 or WP_004026150.1)
   KEGG R00966; MetaNetX MNXR105142